Cardiolipin Biosynthesis CL(i-14:0/a-15:0/18:2(9Z,11Z)/i-22:0) (SMP0061170, PW062121)

Organism: Homo sapiens
Category: Disease

Reactions and transport
1. NADH + Dihydroxyacetone phosphate + Hydrogen Ion => NAD + Glycerol 3-phosphate; catalysed by Glycerol-3-phosphate dehydrogenase [NAD(+)], cytoplasmic (GPD1)
2. Isotetradecanoyl-CoA + Glycerol 3-phosphate => Coenzyme A + LPA(i-14:0/0:0); catalysed by Glycerol-3-phosphate acyltransferase 1, mitochondrial (GPAM)
3. LPA(i-14:0/0:0) + Anteisopentadecanoyl-CoA => Coenzyme A + PA(i-14:0/a-15:0); catalysed by 1-acyl-sn-glycerol-3-phosphate acyltransferase epsilon (AGPAT5)
4. Cytidine triphosphate + PA(i-14:0/a-15:0) => CDP-DG(i-14:0/a-15:0) + Pyrophosphate; catalysed by Phosphatidate cytidylyltransferase 2 (CDS2); EC 2.7.7.41
5. CDP-DG(i-14:0/a-15:0) + Glycerol 3-phosphate => Cytidine monophosphate + PGP(i-14:0/a-15:0); catalysed by CDP-diacylglycerol--glycerol-3-phosphate 3-phosphatidyltransferase, mitochondrial (PGS1); EC 2.7.8.5
6. Water + PGP(i-14:0/a-15:0) => PG(i-14:0/a-15:0) + Phosphate; catalysed by Phosphatidylglycerophosphatase and protein-tyrosine phosphatase 1 (PTPMT1)
7. CDP-DG(18:2(9Z,11Z)/i-22:0) + PG(i-14:0/a-15:0) => Cytidine monophosphate + CL(i-14:0/a-15:0/18:2(9Z,11Z)/i-22:0); catalysed by Cardiolipin synthase (CRLS1)

Linked pathways
Glycolysis via Dihydroxyacetone phosphate

Proteins
Phosphatidate cytidylyltransferase 2 (CDS2, O95674); Cardiolipin synthase (CRLS1, Q9UJA2); CDP-diacylglycerol--glycerol-3-phosphate 3-phosphatidyltransferase, mitochondrial (PGS1, Q32NB8); Glycerol-3-phosphate acyltransferase 1, mitochondrial (GPAM, Q9HCL2); Glycerol-3-phosphate dehydrogenase [NAD(+)], cytoplasmic (GPD1, P21695); Phosphatidylglycerophosphatase and protein-tyrosine phosphatase 1 (PTPMT1, Q8WUK0); 1-acyl-sn-glycerol-3-phosphate acyltransferase epsilon (AGPAT5, Q9NUQ2)

Metabolites
Anteisopentadecanoyl-CoA; CDP-DG(18:2(9Z,11Z)/i-22:0); CDP-DG(i-14:0/a-15:0); CL(i-14:0/a-15:0/18:2(9Z,11Z)/i-22:0); Coenzyme A; Cytidine monophosphate; Cytidine triphosphate; Dihydroxyacetone phosphate; Glycerol 3-phosphate; Hydrogen Ion; Isotetradecanoyl-CoA; LPA(i-14:0/0:0); NAD; NADH; PA(i-14:0/a-15:0); PG(i-14:0/a-15:0); PGP(i-14:0/a-15:0); Phosphate; Pyrophosphate; Water

Summary
Cardiolipin (CL) is an important component of the inner mitochondrial membrane where it constitutes about 20% of the total lipid composition. It is essential for the optimal function of numerous enzymes that are involved in mitochondrial energy metabolism. (Wikipedia) Cardiolipin biosynthesis occurs mainly in the mitochondria, but there also exists an alternative synthesis route for CDP-diacylglycerol that takes place in the endoplasmic reticulum. This second route may supplement this pathway. All membrane-localized enzymes are coloured dark green in the image. First, dihydroxyacetone phosphate (or glycerone phosphate) from glycolysis is used by the cytosolic enzyme glycerol-3-phosphate dehydrogenase [NAD(+)] to synthesize sn-glycerol 3-phosphate. Second, the mitochondrial outer membrane enzyme glycerol-3-phosphate acyltransferase esterifies an acyl-group to the sn-1 position of sn-glycerol 3-phosphate to form 1-acyl-sn-glycerol 3-phosphate (lysophosphatidic acid or LPA). Third, the enzyme 1-acyl-sn-glycerol-3-phosphate acyltransferase converts LPA into phosphatidic acid (PA or 1,2-diacyl-sn-glycerol 3-phosphate) by esterifying an acyl-group to the sn-2 position of the glycerol backbone. PA is then transferred to the inner mitochondrial membrane to continue cardiolipin synthesis. Fourth, magnesium-dependent phosphatidate cytidylyltransferase catalyzes the conversion of PA into CDP-diacylglycerol. Fifth, CDP-diacylglycerol--glycerol-3-phosphate 3-phosphatidyltransferase synthesizes phosphatidylglycerophosphate (PGP). Sixth, phosphatidylglycerophosphatase and protein-tyrosine phosphatase dephosphorylates PGP to form phosphatidylglycerol (PG). Last, cardiolipin synthase catalyzes the synthesis of cardiolipin by transferring a phosphatidyl group from a second CDP-diacylglycerol to PG. It requires a divalent metal cation cofactor. Newly synthesized cardiolipins undergo remodeling, a process carried out by the enzyme tafazzin. A mutated tafazzin gene disrupts this post-synthetic remodeling and causes Barth syndrome (BTHS), an X-linked human disease (PMID: 16973164). BTHS patients seem to lack acyl specificity and consequently, many potential cardiolipin species can exist (PMID: 16226238).

References
PMID 16678169, PMID 21173190, PMID 22409430, PMID 18238778, PMID 16460752, PMID 24549054, PMID 7772607, PMID 14702039, PMID 17974005